Published model iRR1083: tRNA charging
Organism: Salmonella enterica subsp. enterica serovar Typhimurium str. LT2
20 reactions and 22 genes.
The model file names no subsystems; reactions are grouped by the subsystem or pathway that their identifiers have in BiGG, VMH, KEGG or MetaCyc, so a group may be only a fragment of its pathway.

1. Alanyl tRNA synthetase, EC 6.1.1.7
   L Alanine + ATP + tRNA Ala HOX => L Alanyl tRNA Ala + AMP + Diphosphate  (cytosol)
   Genes: alaS [STM2827]

2. Arginyl tRNA synthetase, EC 6.1.1.19
   L Arginine + ATP + tRNA Arg HOX => AMP + L Arginyl tRNA Arg + Diphosphate  (cytosol)
   Genes: argS [STM1909]

3. Asparaginyl tRNA synthetase, EC 6.1.1.22
   L Asparagine + ATP + tRNA Asn HOX => AMP + L Asparaginyl tRNA Asn + Diphosphate  (cytosol)
   Genes: asnS [STM1000]

4. Aspartyl tRNA synthetase, EC 6.1.1.12, 6.1.1.23
   L Aspartate + ATP + tRNA Asp HOX => AMP + L Aspartyl tRNA Asp + Diphosphate  (cytosol)
   Genes: aspS [STM1901]

5. Cysteinyl tRNA synthetase, EC 6.1.1.15, 6.1.1.16
   ATP + L Cysteine + tRNA Cys HOX => AMP + L Cysteinyl tRNA Cys + Diphosphate  (cytosol)
   Genes: cysS [STM0537]

6. Glutaminyl tRNA synthetase, EC 6.1.1.18
   ATP + L Glutamine + tRNA Gln HOX => AMP + L Glutaminyl tRNA Gln + Diphosphate  (cytosol)
   Genes: glnS [STM0686]

7. Glycyl tRNA synthetase, EC 6.1.1.14
   ATP + Glycine + tRNA Gly HOX => AMP + Glycyl tRNA Gly + Diphosphate  (cytosol)
   Genes: glyS [STM3655] and glyQ [STM3656]

8. Histidyl tRNA synthetase, EC 6.1.1.21
   ATP + L Histidine + tRNA His HOX => AMP + L Histidyl tRNA His + Diphosphate  (cytosol)
   Genes: hisS [STM2522]

9. Isoleucyl tRNA synthetase, EC 6.1.1.5
   ATP + L Isoleucine + tRNA Ile HOX => AMP + L Isoleucyl tRNA Ile + Diphosphate  (cytosol)
   Genes: ileS [STM0046]

10. Leucyl tRNA synthetase, EC 6.1.1.4
   ATP + L Leucine + tRNA Leu HOX => AMP + L Leucyl tRNA Leu + Diphosphate  (cytosol)
   Genes: leuS [STM0648]

11. Lysyl tRNA synthetase, EC 6.1.1.6
   ATP + L Lysine + tRNA Lys HOX => AMP + L Lysine tRNA Lys + Diphosphate  (cytosol)
   Genes: lysS [STM3040]

12. Methionyl tRNA synthetase, EC 6.1.1.10
   ATP + L Methionine + tRNA Met HOX => AMP + L Methionyl tRNA Met + Diphosphate  (cytosol)
   Genes: metG [STM2155]

13. Methionyl tRNA formyltransferase, EC 2.1.2.9
   10 Formyltetrahydrofolate + L Methionyl tRNA Met => N Formylmethionyl tRNA + 5 6 7 8 Tetrahydrofolate  (cytosol)
   Genes: fmt [STM3407]

14. Phenylalanyl tRNA synthetase, EC 6.1.1.20
   ATP + L Phenylalanine + tRNA Phe HOX => AMP + L Phenylalanyl tRNA Phe + Diphosphate  (cytosol)
   Genes: pheT [STM1338] or pheS [STM1337]

15. Prolyl tRNA synthetase, EC 6.1.1.15
   ATP + L Proline + tRNA Pro HOX => AMP + Diphosphate + L Prolyl tRNA Pro  (cytosol)
   Genes: proS [STM0242]

16. Seryl tRNA synthetase, EC 6.1.1.11
   ATP + L Serine + tRNA Ser HOX => AMP + Diphosphate + L Seryl tRNA Ser  (cytosol)
   Genes: serS [STM0963]

17. Threonyl tRNA synthetase, EC 6.1.1.3
   ATP + L Threonine + tRNA Thr HOX => AMP + Diphosphate + L Threonyl tRNA Thr  (cytosol)
   Genes: thrS [STM1333]

18. Tryptophanyl tRNA synthetase, EC 6.1.1.2
   ATP + tRNA Trp HOX + L Tryptophan => AMP + Diphosphate + L Tryptophanyl tRNA Trp  (cytosol)
   Genes: trpS [STM3481]

19. Tyrosyl tRNA synthetase, EC 6.1.1.1
   ATP + tRNA Tyr HOX + L Tyrosine => AMP + Diphosphate + L Tyrosyl tRNA Tyr  (cytosol)
   Genes: tyrS [STM1449]

20. Valyl tRNA synthetase, EC 6.1.1.9
   ATP + tRNA Val HOX + L Valine => AMP + Diphosphate + L Valyl tRNA Val  (cytosol)
   Genes: valS [STM4475]